Glycolysis / Gluconeogenesis in an organism or community that the file does not name
Subsystem of Model Exported from COBRA Toolbox (emilpaulitz/PCM), a genome-scale metabolic model of an organism or community that the file does not name. It holds 13 reactions and 12 genes.

reaction | equation | compartment | EC | gene rule | PMID
R00658: 2-phospho-D-glycerate hydro-lyase (phosphoenolpyruvate-forming) | 2-Phosphoglycerate ⇌ H2O, water + Phosphoenolpyruvate | chloroplast | 4.2.1.11 | ATTanz_1_1G65910 | -
R00710: acetaldehyde:NAD+ oxidoreductase | H2O, water + NAD+ + Acetaldehyde → NADH + Acetate + 2 H+, proton | chloroplast | 1.2.1.3, 1.2.1.5 | At4g34240 | -
R00006: pyruvate:pyruvate acetaldehydetransferase (decarboxylating); | 2 Pyruvate + H+, proton → CO2, carbon dioxide + 2-Acetolactate | chloroplast | 2.2.1.6 | ATTanz_1_3G44440 | -
R00756: ATP:D-fructose-6-phosphate 1-phosphotransferase | Adenosine 5-triphosphate + H+, proton + D-Fructose 6-phosphate → Adenosine 5-diphosphate + Fructose 1,6-bisphosphate | chloroplast | 2.7.1.11 | ATTanz_1_2G22440 or ATTanz_1_5G61120 | -
PyrK_h: Pyr kinase | Adenosine 5-diphosphate + Phosphoenolpyruvate + H+, proton → Adenosine 5-triphosphate + Pyruvate | chloroplast | 2.7.1.40 | (ATTanz_1_1G38840 and ATTanz_1_3G32170) or (ATTanz_1_3G32170 and ATTanz_1_5G52670) | -
R00199: ATP:pyruvate,water phosphotransferase | H2O, water + Adenosine 5-triphosphate + Pyruvate → Orthophosphate + Adenosine 5-monophosphate + Phosphoenolpyruvate + 2 H+, proton | chloroplast | 2.7.9.2 | - | -
R00959: alpha-D-Glucose 1-phosphate 1,6-phosphomutase | 2 H+, proton + Glucose 1-phosphate ⇌ alpha-D-Glucose 6-phosphate | chloroplast | 5.4.2.2 | ATTanz_1_5G51580 | -
R00711: acetaldehyde:NADP+ oxidoreductase | H2O, water + NADP+ + Acetaldehyde → NADPH + Acetate + 2 H+, proton | chloroplast | 1.2.1.4, 1.2.1.5 | - | -
R01058: D-glyceraldehyde 3-phosphate:NADP+ oxidoreductase | H2O, water + NADP+ + Glyceraldehyde 3-phosphate → NADPH + 2 H+, proton + 3-Phosphoglycerate | chloroplast | 1.2.1.9, 1.2.1.90 | - | -
R01518: D-phosphoglycerate 2,3-phosphomutase | 2-Phosphoglycerate ⇌ 3-Phosphoglycerate | chloroplast | 5.4.2.11, 5.4.2.12 | ATTanz_1_1G30420 or ATTanz_1_1G69650 | -
R01015: D-glyceraldehyde-3-phosphate aldose-ketose-isomerase | Glyceraldehyde 3-phosphate ⇌ glycerone phosphate | chloroplast | 5.3.1.1 | ATTanz_1_2G21350 | -
R01602: D-glucose 1-epimerase | alpha-D-Glucose ⇌ beta-D-Glucose | chloroplast | 5.1.3.3 | - | -
R00755: rxn00544 | ThPP, Thiamine pyrophosphate + Acetaldehyde → 2-(alpha-Hydroxyethyl)thiamine diphosphate | chloroplast | 4.1.1.1 | - | -

Genes: ATTanz_1_3G44440, ATTanz_1_1G65910, ATTanz_1_2G22440, ATTanz_1_5G61120, ATTanz_1_5G51580, ATTanz_1_2G21350, ATTanz_1_1G30420, ATTanz_1_1G69650, ATTanz_1_1G38840, ATTanz_1_3G32170, ATTanz_1_5G52670, At4g34240